One subsystem of KG1 (YunliEricHsieh/IMIC), a genome-scale metabolic model of an organism or community that the file does not name: 10 reactions and 12 genes.
The model file names no subsystems; reactions are grouped by the subsystem or pathway that their identifiers have in BiGG, VMH, KEGG or MetaCyc, so a group may be only a fragment of its pathway.

1. hydrogenase (ubiquinone-8: 2 protons) (periplasm), EC 1.18.99.1
   2 H+ [cytosol] + H2 [cytosol] + Ubiquinone-8 [cytosol] => 2 H+ [extracellular space] + Ubiquinol-8 [cytosol]
   Genes: gene-HLX43_04160

2. succinate dehyrdogenase
   FADH2 + Ubiquinone-8 => FAD + H+ + Ubiquinol-8  (cytosol)
   Genes: gene-HLX43_08785

3. quinone reductase, EC 1.6.5.2, 1.6.5.3
   NADH + H+ + 2-Demethylmenaquinone 8 => NAD + 2-Demethylmenaquinol 8  (cytosol)
   Genes: gene-HLX43_01910

4. lactate oxidation, EC 1.1.2.3
   L-Lactate + Ubiquinone-8 => Pyruvate + Ubiquinol-8  (cytosol)
   Genes: gene-HLX43_13925 or gene-HLX43_07635

5. Nitrate reductase (Ubiquinol-8) (periplasm), EC 1.7.99.4
   2 H+ [cytosol] + Nitrate [cytosol] + Ubiquinol-8 [cytosol] => H2O [cytosol] + 2 H+ [extracellular space] + Nitrite [cytosol] + Ubiquinone-8 [cytosol]
   Genes: gene-HLX43_05985 and gene-HLX43_05975 and gene-HLX43_05980 and gene-HLX43_05990

6. cytochrome oxidase bo3 (ubiquinol-8: 2.5 protons)
   0.5 O2 [cytosol] + 2.5 H+ [cytosol] + Ubiquinol-8 [cytosol] => H2O [cytosol] + 2.5 H+ [extracellular space] + Ubiquinone-8 [cytosol]
   Genes: (gene-HLX43_04160 and gene-HLX43_04165) or gene-HLX43_08785 or gene-HLX43_04170

7. NADH dehydrogenase (menaquinone-8 & 0 protons), EC 1.6.5.3
   NADH + H+ + Menaquinone 8 => NAD + Menaquinol 8  (cytosol)
   Genes: gene-HLX43_01910

8. Nitrate reductase (Menaquinol-8) (periplasm)
   2 H+ [cytosol] + Nitrate [cytosol] + Menaquinol 8 [cytosol] => H2O [cytosol] + 2 H+ [extracellular space] + Nitrite [cytosol] + Menaquinone 8 [cytosol]
   Genes: gene-HLX43_05985 and gene-HLX43_05975 and gene-HLX43_05980 and gene-HLX43_05990

9. glycerol-3-phosphate dehydrogenase (menaquinone-8), EC 1.1.99.5
   Glycerol-3-phosphate + Menaquinone 8 => Glycerone-phosphate + Menaquinol 8  (cytosol)
   Genes: gene-HLX43_06810

10. L-Lactate dehydrogenase (menaquinone), EC 1.1.2.3
   L-Lactate + Menaquinone 8 => Pyruvate + Menaquinol 8  (cytosol)
   Genes: gene-HLX43_13925 or gene-HLX43_07635

Genes: gene-HLX43_04160, gene-HLX43_08785, gene-HLX43_01910, gene-HLX43_13925, gene-HLX43_07635, gene-HLX43_06810, gene-HLX43_05985, gene-HLX43_05975, gene-HLX43_05980, gene-HLX43_05990, gene-HLX43_04165, gene-HLX43_04170

Subsystem: Oxidative Phosphorylation